# Cardiolipin Biosynthesis CL(i-13:0/i-16:0/i-22:0/i-20:0) (SMP0058486, PW059411)

Organism: Homo sapiens
Category: Disease

## Summary
Cardiolipin (CL) is an important component of the inner mitochondrial membrane where it constitutes about 20% of the total lipid composition. It is essential for the optimal function of numerous enzymes that are involved in mitochondrial energy metabolism. (Wikipedia) Cardiolipin biosynthesis occurs mainly in the mitochondria, but there also exists an alternative synthesis route for CDP-diacylglycerol that takes place in the endoplasmic reticulum. This second route may supplement this pathway. All membrane-localized enzymes are coloured dark green in the image. First, dihydroxyacetone phosphate (or glycerone phosphate) from glycolysis is used by the cytosolic enzyme glycerol-3-phosphate dehydrogenase [NAD(+)] to synthesize sn-glycerol 3-phosphate. Second, the mitochondrial outer membrane enzyme glycerol-3-phosphate acyltransferase esterifies an acyl-group to the sn-1 position of sn-glycerol 3-phosphate to form 1-acyl-sn-glycerol 3-phosphate (lysophosphatidic acid or LPA). Third, the enzyme 1-acyl-sn-glycerol-3-phosphate acyltransferase converts LPA into phosphatidic acid (PA or 1,2-diacyl-sn-glycerol 3-phosphate) by esterifying an acyl-group to the sn-2 position of the glycerol backbone. PA is then transferred to the inner mitochondrial membrane to continue cardiolipin synthesis. Fourth, magnesium-dependent phosphatidate cytidylyltransferase catalyzes the conversion of PA into CDP-diacylglycerol. Fifth, CDP-diacylglycerol--glycerol-3-phosphate 3-phosphatidyltransferase synthesizes phosphatidylglycerophosphate (PGP). Sixth, phosphatidylglycerophosphatase and protein-tyrosine phosphatase dephosphorylates PGP to form phosphatidylglycerol (PG). Last, cardiolipin synthase catalyzes the synthesis of cardiolipin by transferring a phosphatidyl group from a second CDP-diacylglycerol to PG. It requires a divalent metal cation cofactor. Newly synthesized cardiolipins undergo remodeling, a process carried out by the enzyme tafazzin. A mutated tafazzin gene disrupts this post-synthetic remodeling and causes Barth syndrome (BTHS), an X-linked human disease (PMID: 16973164). BTHS patients seem to lack acyl specificity and consequently, many potential cardiolipin species can exist (PMID: 16226238).

## Steps
1. NADH + Dihydroxyacetone phosphate + Hydrogen Ion => NAD + Glycerol 3-phosphate; enzyme: Glycerol-3-phosphate dehydrogenase [NAD(+)], cytoplasmic (GPD1)
2. Isotridecanoyl-CoA + Glycerol 3-phosphate => Coenzyme A + LPA(i-13:0/0:0); enzyme: Glycerol-3-phosphate acyltransferase 1, mitochondrial (GPAM)
3. LPA(i-13:0/0:0) + Isohexadecanoyl-CoA => Coenzyme A + PA(i-13:0/i-16:0); enzyme: 1-acyl-sn-glycerol-3-phosphate acyltransferase epsilon (AGPAT5)
4. PA(i-13:0/i-16:0) + Cytidine triphosphate => CDP-DG(i-13:0/i-16:0) + Pyrophosphate; enzyme: Phosphatidate cytidylyltransferase 2 (CDS2); EC 2.7.7.41
5. CDP-DG(i-13:0/i-16:0) + Glycerol 3-phosphate => Cytidine monophosphate + PGP(i-13:0/i-16:0); enzyme: CDP-diacylglycerol--glycerol-3-phosphate 3-phosphatidyltransferase, mitochondrial (PGS1); EC 2.7.8.5
6. Water + PGP(i-13:0/i-16:0) => PG(i-13:0/i-16:0) + Phosphate; enzyme: Phosphatidylglycerophosphatase and protein-tyrosine phosphatase 1 (PTPMT1)
7. PG(i-13:0/i-16:0) + CDP-DG(i-22:0/i-20:0) => Cytidine monophosphate + CL(i-13:0/i-16:0/i-22:0/i-20:0); enzyme: Cardiolipin synthase (CRLS1)

## Linked pathways
Glycolysis via Dihydroxyacetone phosphate

## Proteins
Phosphatidate cytidylyltransferase 2 (CDS2, O95674); Cardiolipin synthase (CRLS1, Q9UJA2); CDP-diacylglycerol--glycerol-3-phosphate 3-phosphatidyltransferase, mitochondrial (PGS1, Q32NB8); Glycerol-3-phosphate acyltransferase 1, mitochondrial (GPAM, Q9HCL2); Glycerol-3-phosphate dehydrogenase [NAD(+)], cytoplasmic (GPD1, P21695); Phosphatidylglycerophosphatase and protein-tyrosine phosphatase 1 (PTPMT1, Q8WUK0); 1-acyl-sn-glycerol-3-phosphate acyltransferase epsilon (AGPAT5, Q9NUQ2)

## Metabolites
CDP-DG(i-13:0/i-16:0); CDP-DG(i-22:0/i-20:0); CL(i-13:0/i-16:0/i-22:0/i-20:0); Coenzyme A; Cytidine monophosphate; Cytidine triphosphate; Dihydroxyacetone phosphate; Glycerol 3-phosphate; Hydrogen Ion; Isohexadecanoyl-CoA; Isotridecanoyl-CoA; LPA(i-13:0/0:0); NAD; NADH; PA(i-13:0/i-16:0); PG(i-13:0/i-16:0); PGP(i-13:0/i-16:0); Phosphate; Pyrophosphate; Water

## References
PMID 16678169, PMID 21173190, PMID 22409430, PMID 18238778, PMID 16460752, PMID 24549054, PMID 7772607, PMID 14702039, PMID 17974005